Metabolic pathways - Chitinibacter bivalviorum (part 4 of 7)
KEGG pathway chiz01100
Organism: Chitinibacter bivalviorum (Prokaryotes > Bacteria > Betaproteobacteria > Chitinibacter)
Derived from the reference map by orthology, which does not show that the pathway is active here.

beta-Oxidation (module M00087, partly present):
(9) Lauroyl-CoA <=> 2-trans-Dodecenoyl-CoA. Lauroyl-CoA + FAD <=> 2-trans-Dodecenoyl-CoA + FADH2 (R03857, EC 1.3.99.-). Catalysed by acyl-CoA dehydrogenase: HQ393_06130.
(10) 2-trans-Dodecenoyl-CoA <=> (S)-3-Hydroxydodecanoyl-CoA. Reaction R04170. No gene is listed for this step.
(11) (S)-3-Hydroxydodecanoyl-CoA <=> 3-Oxododecanoyl-CoA. (S)-3-Hydroxydodecanoyl-CoA + NAD+ <=> 3-Oxododecanoyl-CoA + NADH + H+ (R04741, EC 1.1.1.35). Catalysed by 3-hydroxyacyl-CoA dehydrogenase: HQ393_06120.
(12) 3-Oxododecanoyl-CoA <=> Decanoyl-CoA + Acetyl-CoA. Decanoyl-CoA + Acetyl-CoA <=> CoA + 3-Oxododecanoyl-CoA (R04742, EC 2.3.1.16). Catalysed by acetyl-CoA acyltransferase: HQ393_06115.
(13) Decanoyl-CoA <=> trans-Dec-2-enoyl-CoA. Decanoyl-CoA + FAD <=> trans-Dec-2-enoyl-CoA + FADH2 (R04754, EC 1.3.99.-). Catalysed by acyl-CoA dehydrogenase: HQ393_06130.
(14) trans-Dec-2-enoyl-CoA <=> (S)-Hydroxydecanoyl-CoA. Reaction R04744. No gene is listed for this step.
(15) (S)-Hydroxydecanoyl-CoA <=> 3-Oxodecanoyl-CoA. (S)-Hydroxydecanoyl-CoA + NAD+ <=> 3-Oxodecanoyl-CoA + NADH + H+ (R04743, EC 1.1.1.35). Catalysed by 3-hydroxyacyl-CoA dehydrogenase: HQ393_06120.
(16) 3-Oxodecanoyl-CoA <=> Octanoyl-CoA + Acetyl-CoA. Octanoyl-CoA + Acetyl-CoA <=> CoA + 3-Oxodecanoyl-CoA (R03778, EC 2.3.1.16). Catalysed by acetyl-CoA acyltransferase: HQ393_06115.
(17) Octanoyl-CoA <=> trans-Oct-2-enoyl-CoA. Octanoyl-CoA + FAD <=> trans-Oct-2-enoyl-CoA + FADH2 (R03777, EC 1.3.99.-). Catalysed by acyl-CoA dehydrogenase: HQ393_06130.
(18) trans-Oct-2-enoyl-CoA <=> (S)-3-Hydroxyoctanoyl-CoA. Reaction R04746. No gene is listed for this step.
(19) (S)-3-Hydroxyoctanoyl-CoA <=> 3-Oxooctanoyl-CoA. (S)-3-Hydroxyoctanoyl-CoA + NAD+ <=> 3-Oxooctanoyl-CoA + NADH + H+ (R04745, EC 1.1.1.35). Catalysed by 3-hydroxyacyl-CoA dehydrogenase: HQ393_06120.
(20) 3-Oxooctanoyl-CoA <=> Hexanoyl-CoA + Acetyl-CoA. Hexanoyl-CoA + Acetyl-CoA <=> CoA + 3-Oxooctanoyl-CoA (R04747, EC 2.3.1.16). Catalysed by acetyl-CoA acyltransferase: HQ393_06115.
(21) Hexanoyl-CoA <=> trans-Hex-2-enoyl-CoA. Hexanoyl-CoA + FAD <=> trans-Hex-2-enoyl-CoA + FADH2 (R04751, EC 1.3.99.-). Catalysed by acyl-CoA dehydrogenase: HQ393_06130.
(22) trans-Hex-2-enoyl-CoA <=> (S)-Hydroxyhexanoyl-CoA. Reaction R04749. No gene is listed for this step.
(23) (S)-Hydroxyhexanoyl-CoA <=> 3-Oxohexanoyl-CoA. (S)-Hydroxyhexanoyl-CoA + NAD+ <=> 3-Oxohexanoyl-CoA + NADH + H+ (R04748, EC 1.1.1.35). Catalysed by 3-hydroxyacyl-CoA dehydrogenase: HQ393_06120.
(24) 3-Oxohexanoyl-CoA <=> Butanoyl-CoA + Acetyl-CoA. Acetyl-CoA + Butanoyl-CoA <=> CoA + 3-Oxohexanoyl-CoA (R01177, EC 2.3.1.16, 2.3.1.9). Catalysed by acetyl-CoA C-acetyltransferase: HQ393_05910; acetyl-CoA acyltransferase: HQ393_06115.
(25) Butanoyl-CoA <=> Crotonoyl-CoA. Butanoyl-CoA + FAD <=> FADH2 + Crotonoyl-CoA (R01175, EC 1.3.99.-). Catalysed by acyl-CoA dehydrogenase: HQ393_06130.
(26) Crotonoyl-CoA <=> (S)-3-Hydroxybutanoyl-CoA. Reaction R03026. No gene is listed for this step.
(27) (S)-3-Hydroxybutanoyl-CoA <=> Acetoacetyl-CoA. (S)-3-Hydroxybutanoyl-CoA + NAD+ <=> Acetoacetyl-CoA + NADH + H+ (R01975, EC 1.1.1.35). Catalysed by 3-hydroxyacyl-CoA dehydrogenase: HQ393_06120.
(28) Acetoacetyl-CoA <=> Acetyl-CoA. 2 Acetyl-CoA <=> CoA + Acetoacetyl-CoA (R00238, EC 2.3.1.16, 2.3.1.9). Catalysed by acetyl-CoA C-acetyltransferase: HQ393_05910; acetyl-CoA acyltransferase: HQ393_06115.

KDO2-lipid A biosynthesis, Raetz pathway, LpxL-LpxM type (module M00060, partly present):
(1) UDP-N-acetyl-alpha-D-glucosamine <=> UDP-3-O-(3-hydroxytetradecanoyl)-N-acetylglucosamine. (3R)-3-Hydroxytetradecanoyl-[acyl-carrier protein] + UDP-N-acetyl-alpha-D-glucosamine <=> Acyl-carrier protein + UDP-3-O-(3-hydroxytetradecanoyl)-N-acetylglucosamine (R04567, EC 2.3.1.129). Catalysed by UDP-N-acetylglucosamine acyltransferase: lpxA (HQ393_06190).
(2) UDP-3-O-(3-hydroxytetradecanoyl)-N-acetylglucosamine <=> UDP-3-O-(3-hydroxytetradecanoyl)-D-glucosamine. UDP-3-O-(3-hydroxytetradecanoyl)-N-acetylglucosamine + H2O <=> UDP-3-O-(3-hydroxytetradecanoyl)-D-glucosamine + Acetate (R04587, EC 3.5.1.108). Catalysed by UDP-3-O-[3-hydroxymyristoyl] N-acetylglucosamine deacetylase: HQ393_14995.
(3) UDP-3-O-(3-hydroxytetradecanoyl)-D-glucosamine <=> UDP-2,3-bis(3-hydroxytetradecanoyl)glucosamine. UDP-3-O-(3-hydroxytetradecanoyl)-D-glucosamine + (3R)-3-Hydroxytetradecanoyl-[acyl-carrier protein] <=> UDP-2,3-bis(3-hydroxytetradecanoyl)glucosamine + Acyl-carrier protein (R04550, EC 2.3.1.191). Catalysed by UDP-3-O-[3-hydroxymyristoyl] glucosamine N-acyltransferase: lpxD (HQ393_06200).
(4) UDP-2,3-bis(3-hydroxytetradecanoyl)glucosamine <=> Lipid X. UDP-2,3-bis(3-hydroxytetradecanoyl)glucosamine + H2O <=> UMP + Lipid X (R04549, EC 3.6.1.54). Catalysed by UDP-2,3-diacylglucosamine hydrolase: HQ393_01170.
(5) UDP-2,3-bis(3-hydroxytetradecanoyl)glucosamine + Lipid X <=> Lipid A disaccharide. UDP-2,3-bis(3-hydroxytetradecanoyl)glucosamine + Lipid X <=> UDP + Lipid A disaccharide (R04606, EC 2.4.1.182). Catalysed by lipid-A-disaccharide synthase: lpxB (HQ393_06185).
(6) Lipid A disaccharide <=> 2,3,2'3'-Tetrakis(3-hydroxytetradecanoyl)-D-glucosaminyl-1,6-beta-D-glucosamine 1,4'-bisphosphate. ATP + Lipid A disaccharide <=> ADP + 2,3,2'3'-Tetrakis(3-hydroxytetradecanoyl)-D-glucosaminyl-1,6-beta-D-glucosamine 1,4'-bisphosphate (R04657, EC 2.7.1.130). Catalysed by tetraacyldisaccharide 4'-kinase: HQ393_00785.
(7) 2,3,2'3'-Tetrakis(3-hydroxytetradecanoyl)-D-glucosaminyl-1,6-beta-D-glucosamine 1,4'-bisphosphate <=> 3-Deoxy-D-manno-octulosonyl-lipid IV(A). 2,3,2'3'-Tetrakis(3-hydroxytetradecanoyl)-D-glucosaminyl-1,6-beta-D-glucosamine 1,4'-bisphosphate + CMP-3-deoxy-D-manno-octulosonate <=> 3-Deoxy-D-manno-octulosonyl-lipid IV(A) + CMP (R04658, EC 2.4.99.12). Catalysed by 3-deoxy-D-manno-octulosonic-acid transferase: waaA (HQ393_11900).
(8) 3-Deoxy-D-manno-octulosonyl-lipid IV(A) <=> KDO2-lipid IVA. 3-Deoxy-D-manno-octulosonyl-lipid IV(A) + CMP-3-deoxy-D-manno-octulosonate <=> KDO2-lipid IVA + CMP (R05074, EC 2.4.99.13). Catalysed by 3-deoxy-D-manno-octulosonic-acid transferase: waaA.
(9) KDO2-lipid IVA <=> Lauroyl-KDO2-lipid IV(A). Dodecanoyl-[acyl-carrier protein] + KDO2-lipid IVA <=> Lauroyl-KDO2-lipid IV(A) + Acyl-carrier protein (R05146, EC 2.3.1.241). Catalysed by Kdo2-lipid IVA lauroyltransferase/acyltransferase: HQ393_14840, HQ393_14845.
(10) Lauroyl-KDO2-lipid IV(A) <=> KDO2-lipid A. Reaction R05075. No gene is listed for this step.

Lysine biosynthesis, succinyl-DAP pathway, aspartate => lysine (module M00016, partly present):
(1) L-Aspartate <=> 4-Phospho-L-aspartate. Reaction R00480 (HQ393_00040), as in step 1 of module M00018.
(2) 4-Phospho-L-aspartate <=> L-Aspartate 4-semialdehyde. Reaction R02291 (asd, HQ393_03720), as in step 2 of module M00018.
(3) L-Aspartate 4-semialdehyde <=> (2S,4S)-4-Hydroxy-2,3,4,5-tetrahydrodipicolinate. L-Aspartate 4-semialdehyde + Pyruvate <=> (2S,4S)-4-Hydroxy-2,3,4,5-tetrahydrodipicolinate + H2O (R10147, EC 4.3.3.7). Catalysed by 4-hydroxy-tetrahydrodipicolinate synthase: HQ393_02165, HQ393_04180.
(4) (2S,4S)-4-Hydroxy-2,3,4,5-tetrahydrodipicolinate <=> 2,3,4,5-Tetrahydrodipicolinate. 2,3,4,5-Tetrahydrodipicolinate + NAD+ + H2O <=> (2S,4S)-4-Hydroxy-2,3,4,5-tetrahydrodipicolinate + NADH + H+ (R04198, EC 1.17.1.8). Catalysed by 4-hydroxy-tetrahydrodipicolinate reductase: dapB (HQ393_08335). Alternatively: 2,3,4,5-Tetrahydrodipicolinate + NADP+ + H2O <=> (2S,4S)-4-Hydroxy-2,3,4,5-tetrahydrodipicolinate + NADPH + H+ (R04199, EC 1.17.1.8). Catalysed by 4-hydroxy-tetrahydrodipicolinate reductase: dapB.
(5) 2,3,4,5-Tetrahydrodipicolinate <=> N-Succinyl-2-L-amino-6-oxoheptanedioate. Succinyl-CoA + 2,3,4,5-Tetrahydrodipicolinate + H2O <=> CoA + N-Succinyl-2-L-amino-6-oxoheptanedioate (R04365, EC 2.3.1.117). Catalysed by 2,3,4,5-tetrahydropyridine-2,6-dicarboxylate N-succinyltransferase: dapD (HQ393_04480).
(6) N-Succinyl-2-L-amino-6-oxoheptanedioate <=> N-Succinyl-LL-2,6-diaminoheptanedioate. N-Succinyl-LL-2,6-diaminoheptanedioate + 2-Oxoglutarate <=> N-Succinyl-2-L-amino-6-oxoheptanedioate + L-Glutamate (R04475, EC 2.6.1.17). Catalysed by N-succinyldiaminopimelate aminotransferase: HQ393_04485.
(7) N-Succinyl-LL-2,6-diaminoheptanedioate <=> LL-2,6-Diaminoheptanedioate. Reaction R02734. No gene is listed for this step.
(8) LL-2,6-Diaminoheptanedioate <=> meso-2,6-Diaminoheptanedioate (R02735, EC 5.1.1.7). Catalysed by diaminopimelate epimerase: dapF (HQ393_05815).
(9) meso-2,6-Diaminoheptanedioate <=> L-Lysine. meso-2,6-Diaminoheptanedioate <=> L-Lysine + CO2 (R00451, EC 4.1.1.20). Catalysed by diaminopimelate decarboxylase: lysA (HQ393_03170).

Reductive citrate cycle (Arnon-Buchanan cycle) (module M00173, partly present):
(1) Acetyl-CoA <=> Pyruvate. Reaction R01196 or R10866. No gene is listed for this step.
(2) Pyruvate <=> Phosphoenolpyruvate. ATP + Pyruvate + H2O <=> AMP + Phosphoenolpyruvate + Orthophosphate (R00199, EC 2.7.9.2). Catalysed by pyruvate, water dikinase: ppsA (HQ393_02695).
(3) Phosphoenolpyruvate <=> Oxaloacetate. Orthophosphate + Oxaloacetate <=> H2O + Phosphoenolpyruvate + CO2 (R00345, EC 4.1.1.31). Catalysed by phosphoenolpyruvate carboxylase: ppc (HQ393_08185), ppc (HQ393_17405).
(4) Oxaloacetate <=> (S)-Malate. Reaction R00342 (HQ393_02955), as in step 10 of module M00009.
(5) (S)-Malate <=> Fumarate. Reaction R01082 (HQ393_04445), as in step 9 of module M00009.
(6) Fumarate <=> Succinate. Reaction R02164 (sdhA, HQ393_02980, sdhC, sdhD), as in step 8 of module M00009.
(7) Succinate <=> Succinyl-CoA. Reaction R00405 (sucD, sucC), as in step 7 of module M00009.
(8) Succinyl-CoA <=> 2-Oxoglutarate. Reaction R01197. No gene is listed for this step.
(9) 2-Oxoglutarate <=> Isocitrate. Reaction R00267 (icd), as in step 3 of module M00009.
(10) Isocitrate <=> cis-Aconitate. Reaction R01900 (acnB), as in step 2 of module M00009.
(11) cis-Aconitate <=> Citrate. Reaction R01325 (acnB), as in step 2 of module M00009.
(12) Citrate <=> (3S)-Citryl-CoA. Reaction R01322. No gene is listed for this step.
(13) (3S)-Citryl-CoA <=> Oxaloacetate + Acetyl-CoA. Reaction R00354. No gene is listed for this step.

Riboflavin biosynthesis, plants and bacteria, GTP => riboflavin/FMN/FAD (module M00125, partly present):
(1) GTP <=> 2,5-Diamino-6-(5-phospho-D-ribosylamino)pyrimidin-4(3H)-one. GTP + 4 H2O <=> Formate + 2,5-Diamino-6-(5-phospho-D-ribosylamino)pyrimidin-4(3H)-one + 2 Orthophosphate (R00425, EC 3.5.4.25). Catalysed by 3,4-dihydroxy 2-butanone 4-phosphate synthase / GTP cyclohydrolase II: ribB (HQ393_04705).
(2) 2,5-Diamino-6-(5-phospho-D-ribosylamino)pyrimidin-4(3H)-one <=> 5-Amino-6-(5'-phosphoribosylamino)uracil. 2,5-Diamino-6-(5-phospho-D-ribosylamino)pyrimidin-4(3H)-one + H2O <=> 5-Amino-6-(5'-phosphoribosylamino)uracil + Ammonia (R03459, EC 3.5.4.26). Catalysed by diaminohydroxyphosphoribosylaminopyrimidine deaminase / 5-amino-6-(5-phosphoribosylamino)uracil reductase: ribD (HQ393_04720).
(3) 5-Amino-6-(5'-phosphoribosylamino)uracil <=> 5-Amino-6-(5'-phospho-D-ribitylamino)uracil. 5-Amino-6-(5'-phospho-D-ribitylamino)uracil + NADP+ <=> 5-Amino-6-(5'-phosphoribosylamino)uracil + NADPH + H+ (R03458, EC 1.1.1.193). Catalysed by diaminohydroxyphosphoribosylaminopyrimidine deaminase / 5-amino-6-(5-phosphoribosylamino)uracil reductase: ribD.
(4) 5-Amino-6-(5'-phospho-D-ribitylamino)uracil <=> 5-Amino-6-(1-D-ribitylamino)uracil. Reaction R07280. No gene is listed for this step.
(5) New starting compound: D-Ribulose 5-phosphate <=> L-3,4-Dihydroxybutan-2-one 4-phosphate. D-Ribulose 5-phosphate <=> L-3,4-Dihydroxybutan-2-one 4-phosphate + Formate (R07281, EC 4.1.99.12). Catalysed by 3,4-dihydroxy 2-butanone 4-phosphate synthase / GTP cyclohydrolase II: ribB.
(6) 5-Amino-6-(1-D-ribitylamino)uracil + L-3,4-Dihydroxybutan-2-one 4-phosphate <=> 6,7-Dimethyl-8-(D-ribityl)lumazine. 5-Amino-6-(1-D-ribitylamino)uracil + L-3,4-Dihydroxybutan-2-one 4-phosphate <=> 6,7-Dimethyl-8-(D-ribityl)lumazine + 2 H2O + Orthophosphate (R04457, EC 2.5.1.78). Catalysed by 6,7-dimethyl-8-ribityllumazine synthase: HQ393_04700.
(7) 6,7-Dimethyl-8-(D-ribityl)lumazine <=> Riboflavin. 2 6,7-Dimethyl-8-(D-ribityl)lumazine <=> Riboflavin + 5-Amino-6-(1-D-ribitylamino)uracil (R00066, EC 2.5.1.9). Catalysed by riboflavin synthase: HQ393_04710.
(8) Riboflavin <=> FMN. ATP + Riboflavin <=> ADP + FMN (R00549, EC 2.7.1.26). Catalysed by riboflavin kinase / FMN adenylyltransferase: HQ393_04315.
(9) FMN <=> FAD. ATP + FMN <=> Diphosphate + FAD (R00161, EC 2.7.7.2). Catalysed by riboflavin kinase / FMN adenylyltransferase: HQ393_04315.

Methionine biosynthesis, aspartate => homoserine => methionine (module M00017, partly present):
(1) L-Aspartate <=> 4-Phospho-L-aspartate. Reaction R00480 (HQ393_00040), as in step 1 of module M00018.
(2) 4-Phospho-L-aspartate <=> L-Aspartate 4-semialdehyde. Reaction R02291 (asd, HQ393_03720), as in step 2 of module M00018.
(3) L-Aspartate 4-semialdehyde <=> L-Homoserine. Reaction R01773 (HQ393_01285), as in step 3 of module M00018. Alternatively: Reaction R01775 (HQ393_01285), as in step 3 of module M00018.
(4) L-Homoserine <=> O-Succinyl-L-homoserine. Succinyl-CoA + L-Homoserine <=> CoA + O-Succinyl-L-homoserine (R01777, EC 2.3.1.46). Catalysed by homoserine O-acetyltransferase/O-succinyltransferase: HQ393_15075.
(5) O-Succinyl-L-homoserine <=> L-Cystathionine. Reaction R03260. No gene is listed for this step.
(6) From the product of step 3: L-Homoserine <=> O-Phospho-L-homoserine. Reaction R01771 (HQ393_13915), as in step 4 of module M00018.
(7) O-Phospho-L-homoserine <=> L-Cystathionine. Reaction R13363. No gene is listed for this step.
(8) L-Cystathionine <=> L-Homocysteine. Reaction R01286. No gene is listed for this step.
(9) L-Homocysteine <=> L-Methionine. 5-Methyltetrahydrofolate + L-Homocysteine <=> Tetrahydrofolate + L-Methionine (R00946, EC 2.1.1.13). Catalysed by 5-methyltetrahydrofolate--homocysteine methyltransferase: metH (HQ393_12620). Alternatively: 5-Methyltetrahydropteroyltri-L-glutamate + L-Homocysteine <=> Tetrahydropteroyltri-L-glutamate + L-Methionine (R04405, EC 2.1.1.14). Catalysed by 5-methyltetrahydropteroyltriglutamate--homocysteine methyltransferase: metE (HQ393_03400).

C5 isoprenoid biosynthesis, non-mevalonate pathway (module M00096, partly present):
(1) D-Glyceraldehyde 3-phosphate + Pyruvate <=> 1-Deoxy-D-xylulose 5-phosphate. Pyruvate + D-Glyceraldehyde 3-phosphate <=> 1-Deoxy-D-xylulose 5-phosphate + CO2 (R05636, EC 2.2.1.7). Catalysed by 1-deoxy-D-xylulose-5-phosphate synthase: dxs (HQ393_02515).
(2) 1-Deoxy-D-xylulose 5-phosphate <=> 2-C-Methyl-D-erythritol 4-phosphate. 2-C-Methyl-D-erythritol 4-phosphate + NADP+ <=> 1-Deoxy-D-xylulose 5-phosphate + NADPH + H+ (R05688, EC 1.1.1.267). Catalysed by 1-deoxy-D-xylulose-5-phosphate reductoisomerase: HQ393_06220.
(3) 2-C-Methyl-D-erythritol 4-phosphate <=> 4-(Cytidine 5'-diphospho)-2-C-methyl-D-erythritol. 2-C-Methyl-D-erythritol 4-phosphate + CTP <=> 4-(Cytidine 5'-diphospho)-2-C-methyl-D-erythritol + Diphosphate (R05633, EC 2.7.7.60). Catalysed by 2-C-methyl-D-erythritol 4-phosphate cytidylyltransferase: HQ393_09335.
(4) 4-(Cytidine 5'-diphospho)-2-C-methyl-D-erythritol <=> 2-Phospho-4-(cytidine 5'-diphospho)-2-C-methyl-D-erythritol. 4-(Cytidine 5'-diphospho)-2-C-methyl-D-erythritol + ATP <=> 2-Phospho-4-(cytidine 5'-diphospho)-2-C-methyl-D-erythritol + ADP (R05634, EC 2.7.1.148). Catalysed by 4-diphosphocytidyl-2-C-methyl-D-erythritol kinase: ispE (HQ393_12030).
(5) 2-Phospho-4-(cytidine 5'-diphospho)-2-C-methyl-D-erythritol <=> 2-C-Methyl-D-erythritol 2,4-cyclodiphosphate. 2-Phospho-4-(cytidine 5'-diphospho)-2-C-methyl-D-erythritol <=> 2-C-Methyl-D-erythritol 2,4-cyclodiphosphate + CMP (R05637, EC 4.6.1.12). Catalysed by 2-C-methyl-D-erythritol 2,4-cyclodiphosphate synthase: HQ393_01130.
(6) 2-C-Methyl-D-erythritol 2,4-cyclodiphosphate <=> 1-Hydroxy-2-methyl-2-butenyl 4-diphosphate. 2-C-Methyl-D-erythritol 2,4-cyclodiphosphate + 2 Reduced ferredoxin <=> 1-Hydroxy-2-methyl-2-butenyl 4-diphosphate + H2O + 2 Oxidized ferredoxin (R08689, EC 1.17.7.1). Catalysed by (E)-4-hydroxy-3-methylbut-2-enyl-diphosphate synthase: ispG (HQ393_06405). Alternatively: 1-Hydroxy-2-methyl-2-butenyl 4-diphosphate + H2O + Oxidized flavodoxin <=> 2-C-Methyl-D-erythritol 2,4-cyclodiphosphate + Reduced flavodoxin (R10859, EC 1.17.7.3). Catalysed by (E)-4-hydroxy-3-methylbut-2-enyl-diphosphate synthase: ispG.
(7) 1-Hydroxy-2-methyl-2-butenyl 4-diphosphate <=> Isopentenyl diphosphate. 1-Hydroxy-2-methyl-2-butenyl 4-diphosphate + 2 Reduced ferredoxin + 2 H+ <=> Isopentenyl diphosphate + 2 Oxidized ferredoxin + H2O (R05884, EC 1.17.7.4). Catalysed by 4-hydroxy-3-methylbut-2-en-1-yl diphosphate reductase: ispH (HQ393_04300).
(8) Isopentenyl diphosphate <=> Dimethylallyl diphosphate. Reaction R01123. No gene is listed for this step.

De novo pyrimidine biosynthesis, glutamine (+ PRPP) => UMP (module M00051, partly present):
(1) L-Glutamine <=> Carbamoyl phosphate. 2 ATP + L-Glutamine + HCO3- + H2O <=> 2 ADP + Orthophosphate + L-Glutamate + Carbamoyl phosphate (R00575, EC 6.3.5.5). Catalysed by carbamoyl-phosphate synthase large subunit: carB (HQ393_08985); carbamoyl-phosphate synthase small subunit: carA (HQ393_08990).
(2) Carbamoyl phosphate <=> N-Carbamoyl-L-aspartate. Carbamoyl phosphate + L-Aspartate <=> Orthophosphate + N-Carbamoyl-L-aspartate (R01397, EC 2.1.3.2). Catalysed by aspartate carbamoyltransferase catalytic subunit: HQ393_09890.
(3) N-Carbamoyl-L-aspartate <=> (S)-Dihydroorotate. (S)-Dihydroorotate + H2O <=> N-Carbamoyl-L-aspartate (R01993, EC 3.5.2.3). Catalysed by dihydroorotase: HQ393_09885, pyrC (HQ393_12370).
(4) (S)-Dihydroorotate <=> Orotate. (S)-Dihydroorotate + Fumarate <=> Orotate + Succinate (R01867, EC 1.3.98.1). Catalysed by dihydroorotate dehydrogenase (fumarate): HQ393_06550. Alternatively: (S)-Dihydroorotate + Quinone <=> Orotate + Hydroquinone (R01868, EC 1.3.5.2). Catalysed by dihydroorotate dehydrogenase: HQ393_10005.
(5) Orotate + 5-Phospho-alpha-D-ribose 1-diphosphate <=> Orotidine 5'-phosphate. Orotidine 5'-phosphate + Diphosphate <=> Orotate + 5-Phospho-alpha-D-ribose 1-diphosphate (R01870, EC 2.4.2.10). Catalysed by orotate phosphoribosyltransferase: pyrE (HQ393_14325).
(6) Orotidine 5'-phosphate <=> UMP. Orotidine 5'-phosphate <=> UMP + CO2 (R00965, EC 4.1.1.23). Catalysed by orotidine-5'-phosphate decarboxylase: pyrF (HQ393_05200).

Formaldehyde assimilation, serine pathway (module M00346, partly present):
(1) Glycine <=> L-Serine. 5,10-Methylenetetrahydrofolate + Glycine + H2O <=> Tetrahydrofolate + L-Serine (R00945, EC 2.1.2.1). Catalysed by glycine hydroxymethyltransferase: HQ393_04730.
(2) L-Serine <=> Hydroxypyruvate. L-Serine + Glyoxylate <=> Hydroxypyruvate + Glycine (R00588, EC 2.6.1.45). Catalysed by alanine-glyoxylate transaminase / serine-glyoxylate transaminase / serine-pyruvate transaminase: HQ393_12395.
(3) Hydroxypyruvate <=> D-Glycerate. D-Glycerate + NAD+ <=> Hydroxypyruvate + NADH + H+ (R01388, EC 1.1.1.29). Catalysed by glycerate dehydrogenase: HQ393_03180.
(4) D-Glycerate <=> 2-Phospho-D-glycerate. Reaction R08572. No gene is listed for this step.
(5) 2-Phospho-D-glycerate <=> Phosphoenolpyruvate. Reaction R00658 (eno), as in step 9 of module M00001.
(6) Phosphoenolpyruvate <=> Oxaloacetate. Reaction R00345 (ppc), as in step 3 of module M00173.
(7) Oxaloacetate <=> (S)-Malate. Reaction R00342 (HQ393_02955), as in step 10 of module M00009.
(8) (S)-Malate <=> L-Malyl-CoA. Reaction R01256. No gene is listed for this step.
(9) L-Malyl-CoA <=> Glyoxylate. Reaction R00473. No gene is listed for this step.
(10) Glyoxylate <=> Glycine. Reaction R00588 (HQ393_12395), as in step 2 of module M00346.

Thiamine biosynthesis, prokaryotes, AIR (+ DXP/tyrosine) => TMP/TPP (module M00127, partly present):
(1) Sulfur-carrier protein <=> Adenylyl-[sulfur-carrier protein]. Reaction R07459. No gene is listed for this step.
(2) Adenylyl-[sulfur-carrier protein] <=> Thiocarboxy-[sulfur-carrier protein]. Reaction R07461. No gene is listed for this step.
(3) New starting compound: L-Tyrosine <=> Iminoglycine. Reaction R10246. No gene is listed for this step.
(4) 1-Deoxy-D-xylulose 5-phosphate + Iminoglycine + Thiocarboxy-[sulfur-carrier protein] <=> 2-[(2R,5Z)-2-Carboxy-4-methylthiazol-5(2H)-ylidene]ethyl phosphate. 1-Deoxy-D-xylulose 5-phosphate + Iminoglycine + Thiocarboxy-[sulfur-carrier protein] <=> 2-[(2R,5Z)-2-Carboxy-4-methylthiazol-5(2H)-ylidene]ethyl phosphate + Sulfur-carrier protein + 2 H2O (R10247, EC 2.8.1.10). Catalysed by thiazole synthase: HQ393_00535.
(5) 2-[(2R,5Z)-2-Carboxy-4-methylthiazol-5(2H)-ylidene]ethyl phosphate <=> 2-(2-Carboxy-4-methylthiazol-5-yl)ethyl phosphate. Reaction R09977. No gene is listed for this step.
(6) New starting compound: Aminoimidazole ribotide <=> 4-Amino-2-methyl-5-(phosphooxymethyl)pyrimidine. Aminoimidazole ribotide + S-Adenosyl-L-methionine <=> 4-Amino-2-methyl-5-(phosphooxymethyl)pyrimidine + 5'-Deoxyadenosine + L-Methionine + Formate + CO (R03472, EC 4.1.99.17). Catalysed by phosphomethylpyrimidine synthase: thiC (HQ393_01370).
(7) 4-Amino-2-methyl-5-(phosphooxymethyl)pyrimidine <=> 4-Amino-5-hydroxymethyl-2-methylpyrimidine diphosphate. Reaction R04509 (thiD, HQ393_13605), as in step 3 of module M00899.
(8) 4-Amino-5-hydroxymethyl-2-methylpyrimidine diphosphate + 2-(2-Carboxy-4-methylthiazol-5-yl)ethyl phosphate <=> Thiamin monophosphate. 4-Amino-5-hydroxymethyl-2-methylpyrimidine diphosphate + 2-(2-Carboxy-4-methylthiazol-5-yl)ethyl phosphate <=> Thiamin monophosphate + Diphosphate + CO2 (R10712, EC 2.5.1.3). Catalysed by thiamine-phosphate pyrophosphorylase: thiE.
(9) Thiamin monophosphate <=> Thiamin diphosphate. ATP + Thiamin monophosphate <=> ADP + Thiamin diphosphate (R00617, EC 2.7.4.16). Catalysed by thiamine-monophosphate kinase: thiL (HQ393_04690).

Denitrification, nitrate => nitrogen (module M00529, partly present):
(1) Nitrate <=> Nitrite. Nitrite + Acceptor + H2O <=> Nitrate + Reduced acceptor (R00798, EC 1.7.99.-). Catalysed by nitrate reductase (cytochrome): napA (HQ393_05470); nitrate reductase (cytochrome), electron transfer subunit: HQ393_05465.
  Alternative to step 1: Nitrate <=> Nitrite. 2 Ferrocytochrome + Nitrate <=> 2 Ferricytochrome + Nitrite + H2O (R03071, EC 1.9.6.1). Catalysed by nitrate reductase (cytochrome): napA.
(2) Nitrite <=> Nitric oxide. Nitric oxide + H2O + Ferricytochrome c <=> Nitrite + Ferrocytochrome c + H+ (R00783, EC 1.7.2.1). Catalysed by nitrite reductase (NO-forming): nirK (HQ393_06925). Alternatively: Nitric oxide + H2O + Oxidized azurin <=> Nitrite + Reduced azurin + H+ (R00785, EC 1.7.2.1). Catalysed by nitrite reductase (NO-forming): nirK.
(3) Nitric oxide <=> Nitrous oxide. 2 Nitric oxide + 2 Ferrocytochrome c + 2 H+ <=> Nitrous oxide + 2 Ferricytochrome c + H2O (R00294, EC 1.7.2.5). Catalysed by nitric oxide reductase subunit B: HQ393_06935.
(4) Nitrous oxide <=> Nitrogen. Reaction R02804. No gene is listed for this step.

Methylcitrate cycle (module M00982, partly present):
(1) Oxaloacetate + Propanoyl-CoA <=> 2-Methylcitrate. Reaction R00931. No gene is listed for this step.
(2) 2-Methylcitrate <=> 2-Methyl-trans-aconitate. Reaction R11263. No gene is listed for this step.
(3) 2-Methyl-trans-aconitate <=> (Z)-But-2-ene-1,2,3-tricarboxylate. Reaction R11264. No gene is listed for this step.
(4) (Z)-But-2-ene-1,2,3-tricarboxylate <=> (2S,3R)-3-Hydroxybutane-1,2,3-tricarboxylate. (2S,3R)-3-Hydroxybutane-1,2,3-tricarboxylate <=> (Z)-But-2-ene-1,2,3-tricarboxylate + H2O (R04425, EC 4.2.1.99). Catalysed by aconitate hydratase 2 / 2-methylisocitrate dehydratase: acnB.
(5) (2S,3R)-3-Hydroxybutane-1,2,3-tricarboxylate <=> Succinate. (2S,3R)-3-Hydroxybutane-1,2,3-tricarboxylate <=> Pyruvate + Succinate (R00409, EC 4.1.3.30). Catalysed by isocitrate/methylisocitrate lyase: aceA.
(6) Succinate <=> Fumarate. Reaction R02164 (sdhA, HQ393_02980, sdhC, sdhD), as in step 8 of module M00009.
(7) Fumarate <=> (S)-Malate. Reaction R01082 (HQ393_04445), as in step 9 of module M00009.
(8) (S)-Malate <=> Oxaloacetate. Reaction R00342 (HQ393_02955), as in step 10 of module M00009.

Ornithine biosynthesis, glutamate => ornithine (module M00028, partly present):
(1) L-Glutamate <=> N-Acetyl-L-glutamate. Acetyl-CoA + L-Glutamate <=> CoA + N-Acetyl-L-glutamate (R00259, EC 2.3.1.1). Catalysed by amino-acid N-acetyltransferase: HQ393_12520; glutamate N-acetyltransferase / amino-acid N-acetyltransferase: argJ (HQ393_09420); amino-acid N-acetyltransferase: argA (HQ393_11415).
(2) N-Acetyl-L-glutamate <=> N-Acetyl-L-glutamate 5-phosphate. ATP + N-Acetyl-L-glutamate <=> ADP + N-Acetyl-L-glutamate 5-phosphate (R02649, EC 2.7.2.8). Catalysed by acetylglutamate kinase: argB (HQ393_15490).
(3) N-Acetyl-L-glutamate 5-phosphate <=> N-Acetyl-L-glutamate 5-semialdehyde. N-Acetyl-L-glutamate 5-semialdehyde + Orthophosphate + NADP+ <=> N-Acetyl-L-glutamate 5-phosphate + NADPH + H+ (R03443, EC 1.2.1.38). Catalysed by N-acetyl-gamma-glutamyl-phosphate reductase: HQ393_01210.
(4) N-Acetyl-L-glutamate 5-semialdehyde <=> N-Acetylornithine. Reaction R02283. No gene is listed for this step.
(5) N-Acetylornithine <=> L-Ornithine. N-Acetylornithine + L-Glutamate <=> L-Ornithine + N-Acetyl-L-glutamate (R02282, EC 2.3.1.35). Catalysed by glutamate N-acetyltransferase / amino-acid N-acetyltransferase: argJ.

Pantothenate biosynthesis, valine/L-aspartate => pantothenate (module M00119, partly present):
(1) L-Valine <=> 3-Methyl-2-oxobutanoic acid. Reaction R01214 (HQ393_09645), as in step 5 of module M00019.
(2) 3-Methyl-2-oxobutanoic acid <=> 2-Dehydropantoate. 5,10-Methylenetetrahydrofolate + 3-Methyl-2-oxobutanoic acid + H2O <=> Tetrahydrofolate + 2-Dehydropantoate (R01226, EC 2.1.2.11). Catalysed by 3-methyl-2-oxobutanoate hydroxymethyltransferase: panB (HQ393_09840).
(3) 2-Dehydropantoate <=> (R)-Pantoate. Reaction R02472. No gene is listed for this step.
(4) New starting compound: L-Aspartate <=> beta-Alanine. L-Aspartate <=> beta-Alanine + CO2 (R00489, EC 4.1.1.11). Catalysed by aspartate 1-decarboxylase: HQ393_11220.
(5) (R)-Pantoate + beta-Alanine <=> Pantothenate. ATP + (R)-Pantoate + beta-Alanine <=> AMP + Diphosphate + Pantothenate (R02473, EC 6.3.2.1). Catalysed by pantoate--beta-alanine ligase: HQ393_09830.

Pyridoxal phosphate biosynthesis, erythrose-4P => pyridoxal-P (module M00124, partly present):
(1) D-Erythrose 4-phosphate <=> 4-Phospho-D-erythronate. Reaction R01825. No gene is listed for this step.
(2) 4-Phospho-D-erythronate <=> 2-Oxo-3-hydroxy-4-phosphobutanoate. Reaction R04210. No gene is listed for this step.
(3) 2-Oxo-3-hydroxy-4-phosphobutanoate <=> O-Phospho-4-hydroxy-L-threonine. O-Phospho-4-hydroxy-L-threonine + 2-Oxoglutarate <=> 2-Oxo-3-hydroxy-4-phosphobutanoate + L-Glutamate (R05085, EC 2.6.1.52). Catalysed by phosphoserine aminotransferase: serC (HQ393_07735).
(4) O-Phospho-4-hydroxy-L-threonine <=> 2-Amino-3-oxo-4-phosphonooxybutyrate. O-Phospho-4-hydroxy-L-threonine + NAD+ <=> 2-Amino-3-oxo-4-phosphonooxybutyrate + NADH + H+ (R05681, EC 1.1.1.262). Catalysed by 4-hydroxythreonine-4-phosphate dehydrogenase: pdxA (HQ393_10235).
(5) 2-Amino-3-oxo-4-phosphonooxybutyrate <=> 3-Amino-2-oxopropyl phosphate. 2-Amino-3-oxo-4-phosphonooxybutyrate <=> 3-Amino-2-oxopropyl phosphate + CO2 (R07406, EC 1.1.1.262). Catalysed by 4-hydroxythreonine-4-phosphate dehydrogenase: pdxA.
(6) 3-Amino-2-oxopropyl phosphate <=> Pyridoxine phosphate. 3-Amino-2-oxopropyl phosphate + 1-Deoxy-D-xylulose 5-phosphate <=> Pyridoxine phosphate + Orthophosphate + 2 H2O (R05838, EC 2.6.99.2). Catalysed by pyridoxine 5-phosphate synthase: pdxJ (HQ393_06595).
(7) Pyridoxine phosphate <=> Pyridoxal phosphate. Reaction R00278. No gene is listed for this step.

Adenine ribonucleotide degradation, AMP => Urate (module M00958, partly present):
(1) AMP <=> IMP. Reaction R00181. No gene is listed for this step.
(2) IMP <=> Inosine. IMP + H2O <=> Inosine + Orthophosphate (R01126, EC 3.1.3.5). Catalysed by 5'-nucleotidase: HQ393_03335; 5'/3'-nucleotidase: surE (HQ393_04460).
